Vitamin B6 metabolism in Subdoligranulum variabile DSM 15176
Subsystem of AGORA 1.03 Subdoligranulum variabile DSM 15176, a genome-scale metabolic model of Subdoligranulum variabile DSM 15176. It holds 7 reactions and 10 genes.

1. 4-hydroxythreonine-4-phosphate dehydrogenase (AMOPBHL)
   2-Amino-3-oxo-4-phosphonooxybutyrate + H+ → 3-Amino-2-oxopropyl phosphate + CO2  (cytosol)

2. Erythrose 4-phosphate dehydrogenase (E4PD), EC 1.2.1.72
   D-Erythrose 4-phosphate + H2O + NAD+ ⇌ 4-Phospho-D-erythronate + 2 H+ + NADH  (cytosol)
   Genes: 411471.5.peg.1760 or 411471.5.peg.4817

3. O-Phospho-4-hydroxy-L-threonine:2-oxoglutarate aminotransferase (OHPBAT), EC 2.6.1.52
   L-glutamate(1-) + 2-Oxo-3-hydroxy-4-phosphobutanoate ⇌ 2-Oxoglutarate + O-Phospho-4-hydroxy-L-threonine  (cytosol)
   Genes: 411471.5.peg.2618 or 411471.5.peg.3357

4. 4-Hydroxy-L-threonine synthase (4HTHRS), EC 4.2.3, 4.2.3.1
   H2O + O-Phospho-4-hydroxy-L-threonine → 4-Hydroxy-L-threonine + phosphate  (cytosol)
   Genes: 411471.5.peg.3762 or 411471.5.peg.669

5. Pyridoxamine Kinase (PYDAMK), EC 2.7.1.35
   ATP + Pyridoxamine → ADP + H+ + Pyridoxamine 5-phosphate  (cytosol)
   Genes: 411471.5.peg.230 or 411471.5.peg.2614 or 411471.5.peg.3353 or 411471.5.peg.5544

6. Pyridoxal Kinase (PYDXK), EC 2.7.1.35
   ATP + Pyridoxal → ADP + H+ + Pyridoxal 5-phosphate  (cytosol)
   Genes: 411471.5.peg.230 or 411471.5.peg.2614 or 411471.5.peg.3353 or 411471.5.peg.5544

7. Pyridoxine Kinase (PYDXNK), EC 2.7.1.35
   ATP + Pyridoxine → ADP + H+ + Pyridoxine 5-phosphate  (cytosol)
   Genes: 411471.5.peg.230 or 411471.5.peg.2614 or 411471.5.peg.3353 or 411471.5.peg.5544